A KEGG organism pathway
Organism: Rhizobium sp. WYJ-E13 (Prokaryotes > Bacteria > Alphaproteobacteria > Rhizobium)
Projected from a reference pathway through KEGG orthologs, so not all of it need apply to this organism.

## Genes
mfd (KQ933_07100): (GenBank) transcription-repair coupling factor [K03723; EC 5.6.2.4]
uvrA (KQ933_07150): (GenBank) excinuclease ABC subunit UvrA [K03701]
uvrB (KQ933_09225): (GenBank) excinuclease ABC subunit UvrB [K03702]
uvrC (KQ933_04640): (GenBank) excinuclease ABC subunit UvrC [K03703]
KQ933_01020: ATP-dependent helicase [K03657; EC 5.6.2.4]
KQ933_12520: UvrD-helicase domain-containing protein [K03657; EC 5.6.2.4]
KQ933_30965: ATP-dependent helicase [K03657; EC 5.6.2.4]
polA (KQ933_20375): (GenBank) DNA polymerase I [K02335; EC 2.7.7.7]
ligA (KQ933_12600): (GenBank) NAD-dependent DNA ligase LigA [K01972; EC 6.5.1.2]

Name of this pathway: Nucleotide excision repair - Rhizobium sp. WYJ-E13
KEGG pathway rhiw03420
Class: Genetic Information Processing > Replication and repair

Nucleotide excision repair (NER) is a mechanism to recognize and repair bulky DNA damage caused by compounds, environmental carcinogens, and exposure to UV-light. In humans hereditary defects in the NER pathway are linked to at least three diseases: xeroderma pigmentosum (XP), Cockayne syndrome (CS), and trichothiodystrophy (TTD). The repair of damaged DNA involves at least 30 polypeptides within two different sub-pathways of NER known as transcription-coupled repair (TCR-NER) and global genome repair (GGR-NER). TCR refers to the expedited repair of lesions located in the actively transcribed strand of genes by RNA polymerase II (RNAP II). In GGR-NER the first step of damage recognition involves XPC-hHR23B complex together with XPE complex (in prokaryotes, uvrAB complex). The following steps of GGR-NER and TCR-NER are similar.
